Oscillatoria-nigro-viridis (paromita98/RECONSTRUCTION-OF-GENOME-SCALE-METABOLIC-MODEL): beta-carotene biosynthesis
Organism: an organism or community that the file does not name
5 reactions and 1 gene.

1. carotenoid beta-end group lyase (decyclizing), EC 5.5.1.19
   Lycopene → gamma-Carotene  (cytosol)
   Genes: NC_019729_1_6836892_6838985

2. carotenoid beta-end group lyase (decyclizing), EC 5.5.1.19
   gamma-Carotene → beta-Carotene  (cytosol)
   Genes: NC_019729_1_6836892_6838985

3. carotenoid beta-end group lyase (decyclizing), EC 5.5.1.19
   delta-Carotene → alpha-Carotene  (cytosol)
   Genes: NC_019729_1_6836892_6838985

4. carotenoid beta-end group lyase (decyclizing), EC 5.5.1.19
   Neurosporene → beta-Zeacarotene  (cytosol)
   Genes: NC_019729_1_6836892_6838985

5. carotenoid beta-end group lyase (decyclizing), EC 5.5.1.19
   beta-Zeacarotene → 7,8-Dihydro-beta-carotene  (cytosol)
   Genes: NC_019729_1_6836892_6838985